One subsystem of AGORA2 Escherichia coli EC1846, a genome-scale metabolic model of Escherichia coli EC1846, version 2.01: 3 reactions and 4 genes.

1. Octopamine hydro-lyase (deaminating)
   p-Hydroxyphenylethanolamine <-> (4-hydroxyphenyl)acetaldehyde + Ammonium  (cytosol)
   Genes: WP_000174589.1 or ECEC1846_RS11275

2. NADH:trimethylamine-N-oxide oxidoreductase, irreversible
   Flavin adenine dinucleotide oxidized + Water + trimethylamine -> Flavin adenine dinucleotide reduced + proton + Trimethylamine N-oxide  (cytosol)
   Genes: ECEC1846_RS13990 or ECEC1846_RS19580

3. NADH:trimethylamine-N-oxide oxidorductase, irreversible
   2 proton + Nicotinamide adenine dinucleotide - reduced + Trimethylamine N-oxide -> Water + Nicotinamide adenine dinucleotide + trimethylamine  (cytosol)
   Genes: ECEC1846_RS19580 or ECEC1846_RS13990

Subsystem: Primary amine metabolism